One subsystem of 674529.0 (lanl/friendlyNets), a genome-scale metabolic model of Bacteroides faecis: 10 reactions and 7 genes.
The model file names no subsystems; reactions are grouped by the subsystem or pathway that their identifiers have in BiGG, VMH, KEGG or MetaCyc, so a group may be only a fragment of its pathway.

- 1-deoxy-D-xylulose5-phosphate + 3-Amino-2-oxopropyl phosphate => Phosphate + Pyridoxine phosphate + 2 H2O + H+ in the cytosol. pyridoxine 5'-phosphate synthase (EC 2.6.99.2), encoded by K6V30_RS08055 [WP_008760838.1].
- O2 + Pyridoxine phosphate => Pyridoxal phosphate + H2O2 in the cytosol. Pyridoxine 5-phosphate:oxygen oxidoreductase (deaminating) (EC 1.4.3.5), encoded by WP_109114965.1.
- 4-(Phosphonooxy)-threonine + NAD <=> 2-Amino-3-oxo-4-phosphonooxybutyrate + NADH + H+ in the cytosol. NAD-dependent threonine 4-phosphate dehydrogenase (EC 1.1.1.262), encoded by pdxA [WP_010536967.1].
- 4-Phosphoerythronate + NAD <=> 2-Oxo-3-hydroxy-4-phosphobutanoate + NADH + H+ in the cytosol. 4-phospho-D-erythronate:NAD+ 2-oxidoreductase (EC 1.1.1.290), encoded by pdxB [WP_055269370.1].
- 2-Oxoglutarate + 4-(Phosphonooxy)-threonine <=> L-Glutamate + 2-Oxo-3-hydroxy-4-phosphobutanoate in the cytosol. O-Phospho-4-hydroxy-L-threonine:2-oxoglutarate aminotransferase (EC 2.6.1.52), encoded by serC [WP_010537836.1].
- Pyridoxal + ATP => ADP + Pyridoxal phosphate + H+ in the cytosol. ATP:pyridoxal 5'-phosphotransferase (EC 2.7.1.35), encoded by K6V30_RS10770 [WP_010537029.1].
- H2O + 4-(Phosphonooxy)-threonine => 4-Hydroxy-L-threonine + Phosphate in the cytosol. O-Phospho-4-hydroxy-L-threonine phospho-lyase (adding water) (EC 4.2.3.1), encoded by thrC [WP_010535414.1].
- Pyridoxol + ATP => ADP + H+ + Pyridoxine phosphate in the cytosol. ATP:pyridoxine 5'-phosphotransferase (EC 2.7.1.-, 2.7.1.35), encoded by K6V30_RS10770 [WP_010537029.1].
- PM + ATP => ADP + H+ + Pyridoxamine phosphate in the cytosol. ATP:pyridoxal 5'-phosphotransferase (EC 2.7.1.35), encoded by K6V30_RS10770 [WP_010537029.1].
- Pyridoxamine phosphate + H2O + O2 => Pyridoxal phosphate + NH3 + H2O2 in the cytosol. Pyridoxamine-5'-phosphate:oxygen oxidoreductase (deaminating) (EC 1.4.3.5), encoded by WP_109114965.1.

Genes: K6V30_RS08055, WP_109114965.1, pdxA, pdxB, K6V30_RS10770, thrC, serC

Subsystem: Vitamin B6 metabolism